Cell wall biosynthesis in Campylobacter curvus 525.92
Subsystem of AGORA 1.03 Campylobacter curvus 525.92, a genome-scale metabolic model of Campylobacter curvus 525.92. It holds 21 reactions and 16 genes.

- Acetyl-CoA + D-Glucosamine 1-phosphate → N-Acetyl-D-glucosamine 1-phosphate + CoA + H+ in the cytosol. glucosamine-1-phosphate N-acetyltransferase (EC 2.3.1.157, 2.3.1.4), encoded by 360105.10.peg.896.
- ATP + Ammonium + Undecaprenyl-diphospho-N-acetylmuramoyl-(N-acetylglucosamine)-L-alanyl-D-glutamyl-L-lysyl-D-alanyl-D-alanine → ADP + H+ + phosphate + Undecaprenyl-diphospho-N-acetylmuramoyl-(N-acetylglucosamine)-L-alanyl-D-glutaminyl-L-lysyl-D-alanyl-D-alanine in the cytosol. glutamine synthetase (uaaAgld) (EC 6.3.1.2), encoded by 360105.10.peg.1345.
- Glycerol 3-phosphate + fa6coa,Iso-C16:0 CoA Isohexadecanoyl-CoA ⇌ 1-hexadecanoyl-sn-glycerol 3-phosphate + CoA in the cytosol. Hexadecanoyl(palmitoyl)-glycerol-3-phosphate O-acyltransferase, encoded by 360105.10.peg.1641 and 360105.10.peg.1636.
- D-Glucosamine 1-phosphate ⇌ D-Glucosamine 6-phosphate in the cytosol. phosphoglucosamine mutase (EC 5.4.2.10), encoded by 360105.10.peg.106 or 360105.10.peg.1251.
- Glycerol 3-phosphate + Stearoyl-CoA (n-C18:0CoA) → 1-octadecanoyl-sn-glycerol 3-phosphate + CoA in the cytosol. Stearoyl-glycerol-3-phosphate O-acyltransferase, encoded by 360105.10.peg.1641 and 360105.10.peg.1636.
- Glycerol 3-phosphate + Tetradecanoyl-CoA (n-C14:0CoA) ⇌ 1-tetradecanoyl-sn-glycerol 3-phosphate + CoA in the cytosol. Tetradecanoyl-CoA(myristoyl)-glycerol-3-phosphate O-acyltransferase, encoded by 360105.10.peg.1641 and 360105.10.peg.1636.
- dTDP-4-dehydro-6-deoxy-alpha-D-glucose(2-) → dTDP-4-dehydro-6-deoxy-L-mannose(2-) in the cytosol. DTDP-4-Dehydrorhamnose 3, 5-Epimerase (EC 5.1.3.13), no gene assigned.
- H+ + NADPH + UDP-N-acetyl-3-O-(1-carboxyvinyl)-D-glucosamine → NADP+ + UDP-N-acetylmuramate in the cytosol. UDP-N-acetylenolpyruvoylglucosamine reductase (EC 1.3.1.98), encoded by 360105.10.peg.1822.
- L-alanine + ATP + UDP-N-acetylmuramate → ADP + H+ + phosphate + UDP-N-acetylmuramoyl-L-alanine in the cytosol. UDP-N-acetylmuramoyl-L-alanine synthetase (EC 6.3.2.8), encoded by 360105.10.peg.504.
- ATP + D-Glutamate + UDP-N-acetylmuramoyl-L-alanine → ADP + H+ + phosphate + UDP-N-acetylmuramoyl-L-alanyl-D-glutamate in the cytosol. UDP-N-acetylmuramoyl-L-alanyl-D-glutamate synthetase (EC 6.3.2.9), encoded by 360105.10.peg.372.
- meso-2,6-Diaminoheptanedioate + ATP + UDP-N-acetylmuramoyl-L-alanyl-D-glutamate → ADP + H+ + phosphate + UDP-N-acetylmuramoyl-L-alanyl-D-gamma-glutamyl-meso-2,6-diaminopimelate in the cytosol. UDP-N-acetylmuramoyl-L-alanyl-D-glutamyl-meso-2,6-diaminopimelate synthetase (EC 6.3.2.13), encoded by 360105.10.peg.1935.
- D-Alanyl-D-alanine + ATP + UDP-N-acetylmuramoyl-L-alanyl-D-gamma-glutamyl-meso-2,6-diaminopimelate → ADP + H+ + phosphate + UDP-N-acetylmuramoyl-L-alanyl-D-glutamyl-meso-2,6-diaminopimeloyl-D-alanyl-D-alanine in the cytosol. UDP-N-acetylmuramoyl-L-alanyl-D-glutamyl-meso-2,6-diaminopimeloyl-D-alanyl-D-alanine synthetase (EC 6.3.2.10), encoded by 360105.10.peg.972.
- Undecaprenyl phosphate + UDP-N-acetylmuramoyl-L-alanyl-D-glutamyl-meso-2,6-diaminopimeloyl-D-alanyl-D-alanine → Undecaprenyl-diphospho-N-acetylmuramoyl-L-alanyl-D-glutamyl-meso-2,6-diaminopimeloyl-D-alanyl-D-alanine + UMP in the cytosol. phospho-N-acetylmuramoyl-pentapeptide-transferase (meso-2,6-diaminopimelate) (EC 2.7.8.13), encoded by 360105.10.peg.373.
- UDP-N-acetyl-alpha-D-glucosamine(2-) + Undecaprenyl-diphospho-N-acetylmuramoyl-L-alanyl-D-glutamyl-meso-2,6-diaminopimeloyl-D-alanyl-D-alanine → H+ + Undecaprenyl-diphospho-N-acetylmuramoyl-(N-acetylglucosamine)-L-ala-D-glu-meso-2,6-diaminopimeloyl-D-ala-D-ala + UDP in the cytosol. UDP-N-acetylglucosamine-N-acetylmuramyl-(pentapeptide)pyrophosphoryl-undecaprenol N-acetylglucosamine transferase (EC 2.4.1.227), encoded by 360105.10.peg.1079.
- ATP + Ammonium + Undecaprenyl-diphospho-N-acetylmuramoyl-(N-acetylglucosamine)-L-ala-D-glu-meso-2,6-diaminopimeloyl-D-ala-D-ala → ADP + H+ + phosphate + Undecaprenyl-diphospho-N-acetylmuramoyl-(N-acetylglucosamine)-L-alanyl-D-glutaminyl-meso-2,6-diaminopimeloyl-D-alanyl-D-alanine in the cytosol. glutamine synthetase (uaagmda) (EC 6.3.1.2), encoded by 360105.10.peg.1345.
- Peptidoglycan polymer (n-1 subunits) + H+ + Undecaprenyl-diphospho-N-acetylmuramoyl-(N-acetylglucosamine)-L-ala-D-glu-meso-2,6-diaminopimeloyl-D-ala-D-ala → Peptidoglycan polymer (n subunits) + CO2 + Undecaprenyl diphosphate in the cytosol. Peptidoglycan subunit synthesis, encoded by 360105.10.peg.1324.
- H2O + Undecaprenyl diphosphate → H+ + phosphate + Undecaprenyl phosphate in the cytosol. undecaprenyl-diphosphatase, encoded by 360105.10.peg.1929.
- UDP-N-acetylmuramoyl-L-alanyl-gamma-D-glutamyl-L-lysyl-D-alanyl-D-alanine + Undecaprenyl phosphate → Undecaprenyl-diphospho-N-acetylmuramoyl-L-alanyl-gamma-D-glutamyl-L-lysyl-D-alanyl-D-alanine + UMP in the cytosol. phospho-N-acetylmuramoyl-pentapeptide-transferase (gamma-glutamate) (EC 2.7.8.13), encoded by 360105.10.peg.373.
- Undecaprenyl-diphospho-N-acetylmuramoyl-L-alanyl-gamma-D-glutamyl-L-lysyl-D-alanyl-D-alanine + UDP-N-acetyl-alpha-D-glucosamine(2-) → H+ + Undecaprenyl-diphospho-N-acetylmuramoyl-(N-acetylglucosamine)-L-alanyl-gamma-D-glutamyl-L-lysyl-D-alanyl-D-alanine + UDP in the cytosol. UDP-N-acetylglucosamine-N-acetylmuramyl-(pentapeptide)pyrophosphoryl-undecaprenol N-acetylglucosamine transferase (EC 2.4.1.227), encoded by 360105.10.peg.1079.
- ATP + Ammonium + Undecaprenyl-diphospho-N-acetylmuramoyl-(N-acetylglucosamine)-L-alanyl-gamma-D-glutamyl-L-lysyl-D-alanyl-D-alanine → ADP + H+ + phosphate + Undecaprenyl-diphospho-N-acetylmuramoyl-(N-acetylglucosamine)-L-alanyl-D-isoglutaminyl-L-lysyl-D-alanyl-D-alanine in the cytosol. glutamine synthetase (uaaGgla) (EC 6.3.1.2, 6.3.5.-), encoded by 360105.10.peg.1345.
- 2-Octaprenyl-6-methoxy-1,4-benzoquinone + S-Adenosyl-L-methionine → 2-Octaprenyl-3-methyl-6-methoxy-1,4-benzoquinone + S-Adenosyl-L-homocysteine + H+ in the cytosol. URFGTT (EC 2.1.1.163, 2.1.1.201), encoded by 360105.10.peg.1662.

Genes: 360105.10.peg.896, 360105.10.peg.1345, 360105.10.peg.1641, 360105.10.peg.1636, 360105.10.peg.373, 360105.10.peg.1324, 360105.10.peg.106, 360105.10.peg.1251, 360105.10.peg.1935, 360105.10.peg.1079, 360105.10.peg.372, 360105.10.peg.504, 360105.10.peg.1822, 360105.10.peg.1929, 360105.10.peg.972, 360105.10.peg.1662